Biosynthesis of amino acids - Pseudoalteromonas issachenkonii
KEGG pathway pia01230
Organism: Pseudoalteromonas issachenkonii (Prokaryotes > Bacteria > other Gammaproteobacteria > Pseudoalteromonas)
The steps and any description are KEGG's general ones. This genome's genes are matched to them by orthology.
Only part of this genome's gene assignments is listed here.
Class: Pathway map

This map presents a modular architecture of the biosynthesis pathways of twenty amino acids, which may be viewed as consisting of the core part and its extensions. The core part is the KEGG module for conversion of three-carbon compounds from glyceraldehyde-3P to pyruvate, together with the pathways around serine and glycine. This KEGG module is the most conserved one in the KEGG MODULE database and is found in almost all the completely sequenced genomes. The extensions are the pathways containing the reaction modules RM001, RM033, RM032, and RM002 for biosynthesis of branched-chain amino acids (left) and basic amino acids (bottom), and the pathways for biosynthesis of histidine and aromatic amino acids (top right). It is interesting to note that the so-called essential amino acids that cannot be synthesized in human and other organisms generally appear in these extensions. Furthermore, the bottom extension of basic amino acids appears to be most divergent containing multiple pathways for lysine biosynthesis and multiple gene sets for arginine biosynthesis.

[Glycolysis, core module involving three-carbon compounds (module M00002, complete in this genome)]
1) Glycerone phosphate <=> D-Glyceraldehyde 3-phosphate. D-Glyceraldehyde 3-phosphate <=> Glycerone phosphate (R01015, EC 5.3.1.1). Catalysed by triosephosphate isomerase (TIM): PI2015_2114.
2) D-Glyceraldehyde 3-phosphate <=> 3-Phospho-D-glyceroyl phosphate. D-Glyceraldehyde 3-phosphate + Orthophosphate + NAD+ <=> 3-Phospho-D-glyceroyl phosphate + NADH + H+ (R01061, EC 1.2.1.12). Catalysed by glyceraldehyde 3-phosphate dehydrogenase (phosphorylating): PI2015_1115, PI2015_1353.
3) 3-Phospho-D-glyceroyl phosphate <=> 3-Phospho-D-glycerate. ATP + 3-Phospho-D-glycerate <=> ADP + 3-Phospho-D-glyceroyl phosphate (R01512, EC 2.7.2.3). Catalysed by phosphoglycerate kinase: PI2015_2411.
4) 3-Phospho-D-glycerate <=> 2-Phospho-D-glycerate. 2-Phospho-D-glycerate <=> 3-Phospho-D-glycerate (R01518, EC 5.4.2.11). Catalysed by 2,3-bisphosphoglycerate-dependent phosphoglycerate mutase: PI2015_2120.
5) 2-Phospho-D-glycerate <=> Phosphoenolpyruvate. 2-Phospho-D-glycerate <=> Phosphoenolpyruvate + H2O (R00658, EC 4.2.1.11). Catalysed by enolase 1/2/3: PI2015_2263.
6) Phosphoenolpyruvate => Pyruvate. ATP + Pyruvate <=> ADP + Phosphoenolpyruvate (R00200, EC 2.7.1.40). Catalysed by pyruvate kinase: PI2015_1400.

[Lysine biosynthesis, succinyl-DAP pathway, aspartate => lysine (module M00016, complete in this genome)]
1) L-Aspartate => 4-Phospho-L-aspartate. Reaction R00480.
2) 4-Phospho-L-aspartate => L-Aspartate 4-semialdehyde. L-Aspartate 4-semialdehyde + Orthophosphate + NADP+ <=> 4-Phospho-L-aspartate + NADPH + H+ (R02291, EC 1.2.1.11). Catalysed by aspartate-semialdehyde dehydrogenase: PI2015_3620.
3) L-Aspartate 4-semialdehyde => (2S,4S)-4-Hydroxy-2,3,4,5-tetrahydrodipicolinate. Reaction R10147.
4) (2S,4S)-4-Hydroxy-2,3,4,5-tetrahydrodipicolinate => 2,3,4,5-Tetrahydrodipicolinate. Reaction R04198 or R04199.
5) 2,3,4,5-Tetrahydrodipicolinate => N-Succinyl-2-L-amino-6-oxoheptanedioate. Succinyl-CoA + 2,3,4,5-Tetrahydrodipicolinate + H2O <=> CoA + N-Succinyl-2-L-amino-6-oxoheptanedioate (R04365, EC 2.3.1.117). Catalysed by 2,3,4,5-tetrahydropyridine-2,6-dicarboxylate N-succinyltransferase: PI2015_2055.
6) N-Succinyl-2-L-amino-6-oxoheptanedioate => N-Succinyl-LL-2,6-diaminoheptanedioate. N-Succinyl-LL-2,6-diaminoheptanedioate + 2-Oxoglutarate <=> N-Succinyl-2-L-amino-6-oxoheptanedioate + L-Glutamate (R04475, EC 2.6.1.17). Catalysed by acetylornithine/N-succinyldiaminopimelate aminotransferase: PI2015_0209, PI2015_3515.
7) N-Succinyl-LL-2,6-diaminoheptanedioate => LL-2,6-Diaminoheptanedioate. N-Succinyl-LL-2,6-diaminoheptanedioate + H2O <=> Succinate + LL-2,6-Diaminoheptanedioate (R02734, EC 3.5.1.18). Catalysed by succinyl-diaminopimelate desuccinylase: PI2015_0956.
8) LL-2,6-Diaminoheptanedioate <=> meso-2,6-Diaminoheptanedioate (R02735, EC 5.1.1.7). Catalysed by diaminopimelate epimerase: PI2015_0092.
9) meso-2,6-Diaminoheptanedioate => L-Lysine. meso-2,6-Diaminoheptanedioate <=> L-Lysine + CO2 (R00451, EC 4.1.1.20). Catalysed by diaminopimelate decarboxylase: PI2015_0093, PI2015_0193.

[Ornithine biosynthesis, glutamate => ornithine (module M00028, complete in this genome)]
1) L-Glutamate => N-Acetyl-L-glutamate. Acetyl-CoA + L-Glutamate <=> CoA + N-Acetyl-L-glutamate (R00259, EC 2.3.1.1). Catalysed by argininosuccinate lyase / amino-acid N-acetyltransferase: PI2015_0780.
2) N-Acetyl-L-glutamate => N-Acetyl-L-glutamate 5-phosphate. ATP + N-Acetyl-L-glutamate <=> ADP + N-Acetyl-L-glutamate 5-phosphate (R02649, EC 2.7.2.8). Catalysed by acetylglutamate kinase: PI2015_0777.
3) N-Acetyl-L-glutamate 5-phosphate => N-Acetyl-L-glutamate 5-semialdehyde. N-Acetyl-L-glutamate 5-semialdehyde + Orthophosphate + NADP+ <=> N-Acetyl-L-glutamate 5-phosphate + NADPH + H+ (R03443, EC 1.2.1.38). Catalysed by N-acetyl-gamma-glutamyl-phosphate reductase: PI2015_0776.
4) N-Acetyl-L-glutamate 5-semialdehyde => N-Acetylornithine. N-Acetylornithine + 2-Oxoglutarate <=> N-Acetyl-L-glutamate 5-semialdehyde + L-Glutamate (R02283, EC 2.6.1.11). Catalysed by acetylornithine/N-succinyldiaminopimelate aminotransferase: PI2015_0209, PI2015_3515.
5) N-Acetylornithine => L-Ornithine. N-Acetylornithine + H2O <=> Acetate + L-Ornithine (R00669, EC 3.5.1.16). Catalysed by acetylornithine deacetylase: PI2015_0775.

[Pentose phosphate pathway, non-oxidative phase, fructose-6P => ribose-5P (module M00007, complete in this genome)]
1) D-Fructose 6-phosphate + D-Glyceraldehyde 3-phosphate <=> D-Erythrose 4-phosphate + D-Xylulose 5-phosphate (R01067, EC 2.2.1.1). Catalysed by transketolase: PI2015_2326.
2) D-Erythrose 4-phosphate + D-Fructose 6-phosphate <=> Sedoheptulose 7-phosphate + D-Glyceraldehyde 3-phosphate. Reaction R08575.
3) Sedoheptulose 7-phosphate + D-Glyceraldehyde 3-phosphate <=> D-Ribose 5-phosphate + D-Xylulose 5-phosphate (R01641, EC 2.2.1.1). Catalysed by transketolase: PI2015_2326.
4) D-Xylulose 5-phosphate <=> D-Ribulose 5-phosphate. D-Ribulose 5-phosphate <=> D-Xylulose 5-phosphate (R01529, EC 5.1.3.1). Catalysed by ribulose-phosphate 3-epimerase: PI2015_0309.
5) D-Ribulose 5-phosphate <=> D-Ribose 5-phosphate. Reaction R01056.

[Arginine biosynthesis, ornithine => arginine (module M00844, complete in this genome)]
1) Carbamoyl phosphate + L-Ornithine => L-Citrulline. Carbamoyl phosphate + L-Ornithine <=> Orthophosphate + L-Citrulline (R01398, EC 2.1.3.3). Catalysed by ornithine carbamoyltransferase: PI2015_0778.
2) L-Citrulline + L-Aspartate => N-(L-Arginino)succinate. ATP + L-Citrulline + L-Aspartate <=> AMP + Diphosphate + N-(L-Arginino)succinate (R01954, EC 6.3.4.5). Catalysed by argininosuccinate synthase: PI2015_0779.
3) N-(L-Arginino)succinate => L-Arginine + Fumarate. N-(L-Arginino)succinate <=> Fumarate + L-Arginine (R01086, EC 4.3.2.1). Catalysed by argininosuccinate lyase / amino-acid N-acetyltransferase: PI2015_0780.

[Citrate cycle, first carbon oxidation, oxaloacetate => 2-oxoglutarate (module M00010, complete in this genome)]
1) Oxaloacetate + Acetyl-CoA => Citrate. Reaction R00351.
2) Citrate => Isocitrate. Citrate <=> cis-Aconitate + H2O (R01325, EC 4.2.1.3). Catalysed by aconitate hydratase 2 / 2-methylisocitrate dehydratase: PI2015_1276. Then: Isocitrate <=> cis-Aconitate + H2O (R01900, EC 4.2.1.3). Catalysed by aconitate hydratase 2 / 2-methylisocitrate dehydratase: PI2015_1276. Alternatively: Citrate <=> Isocitrate (R01324, EC 4.2.1.3). Catalysed by aconitate hydratase 2 / 2-methylisocitrate dehydratase: PI2015_1276.
3) Isocitrate => 2-Oxoglutarate. Isocitrate + NADP+ <=> Oxalosuccinate + NADPH + H+ (R01899, EC 1.1.1.42). Catalysed by isocitrate dehydrogenase: PI2015_1269. Then: Oxalosuccinate <=> 2-Oxoglutarate + CO2 (R00268, EC 1.1.1.42). Catalysed by isocitrate dehydrogenase: PI2015_1269. Alternatively: Isocitrate + NADP+ <=> 2-Oxoglutarate + CO2 + NADPH + H+ (R00267, EC 1.1.1.42). Catalysed by isocitrate dehydrogenase: PI2015_1269.

[Serine biosynthesis, glycerate-3P => serine (module M00020, partly present)]
1) 3-Phospho-D-glycerate <=> 3-Phosphonooxypyruvate. 3-Phospho-D-glycerate + NAD+ <=> 3-Phosphonooxypyruvate + NADH + H+ (R01513, EC 1.1.1.95). Catalysed by D-3-phosphoglycerate dehydrogenase / 2-oxoglutarate reductase: PI2015_2331.
2) 3-Phosphonooxypyruvate <=> O-Phospho-L-serine. O-Phospho-L-serine + 2-Oxoglutarate <=> 3-Phosphonooxypyruvate + L-Glutamate (R04173, EC 2.6.1.52). Catalysed by phosphoserine aminotransferase: PI2015_1420.
3) O-Phospho-L-serine => L-Serine. Reaction R00582.

[Formaldehyde assimilation, ribulose monophosphate pathway (module M00345, partly present)]
1) D-Ribulose 5-phosphate + Formaldehyde <=> D-arabino-Hex-3-ulose 6-phosphate. Reaction R05338.
2) D-arabino-Hex-3-ulose 6-phosphate <=> D-Fructose 6-phosphate. Reaction R05339.
3) D-Fructose 6-phosphate <=> D-Fructose 1,6-bisphosphate. ATP + D-Fructose 6-phosphate <=> ADP + D-Fructose 1,6-bisphosphate (R00756, EC 2.7.1.11). Catalysed by 6-phosphofructokinase 1: PI2015_1485.
4) D-Fructose 1,6-bisphosphate <=> D-Glyceraldehyde 3-phosphate. D-Fructose 1,6-bisphosphate <=> Glycerone phosphate + D-Glyceraldehyde 3-phosphate (R01068, EC 4.1.2.13). Catalysed by fructose-bisphosphate aldolase, class II: PI2015_1882, PI2015_2410.

[Further reactions]
- Pyruvate => (S)-2-Acetolactate. (S)-2-Acetolactate + CO2 <=> 2 Pyruvate (R00226, EC 2.2.1.6). Catalysed by acetolactate synthase II small subunit: PI2015_0252.
- 2-Oxobutanoate => (S)-2-Aceto-2-hydroxybutanoate. Pyruvate + 2-Oxobutanoate <=> (S)-2-Aceto-2-hydroxybutanoate + CO2 (R08648, EC 2.2.1.6). Catalysed by acetolactate synthase II small subunit: PI2015_0252.
- N-Acetyl-L-citrulline => L-Citrulline. N-Acetyl-L-citrulline + H2O <=> Acetate + L-Citrulline (R09107, EC 3.5.1.16). Catalysed by acetylornithine deacetylase: PI2015_0775.
- Phosphoenolpyruvate + D-Erythrose 4-phosphate => 2-Dehydro-3-deoxy-D-arabino-heptonate 7-phosphate. Phosphoenolpyruvate + D-Erythrose 4-phosphate + H2O <=> 2-Dehydro-3-deoxy-D-arabino-heptonate 7-phosphate + Orthophosphate (R01826, EC 2.5.1.54). Catalysed by 3-deoxy-7-phosphoheptulonate synthase: PI2015_3647.
- L-Threonine => 2-Oxobutanoate. L-Threonine <=> 2-Oxobutanoate + Ammonia (R00996, EC 4.3.1.19). Catalysed by threonine dehydratase: PI2015_0254.
- S-Adenosyl-L-homocysteine => S-Ribosyl-L-homocysteine. S-Adenosyl-L-homocysteine + H2O <=> S-Ribosyl-L-homocysteine + Adenine (R00194, EC 3.2.2.9). Catalysed by adenosylhomocysteine nucleosidase: PI2015_0625.
- Chorismate => Anthranilate. Chorismate + Ammonia <=> Anthranilate + Pyruvate + H2O (R00985, EC 4.1.3.27). Catalysed by anthranilate synthase component II: PI2015_1650.
- Chorismate => Anthranilate. Chorismate + L-Glutamine <=> Anthranilate + Pyruvate + L-Glutamate (R00986, EC 4.1.3.27). Catalysed by anthranilate synthase component II: PI2015_1650.
- O-Phospho-L-homoserine => L-Threonine. O-Phospho-L-homoserine + H2O <=> L-Threonine + Orthophosphate (R01466, EC 4.2.3.1). Catalysed by threonine synthase: PI2015_0712.
- Phenylpyruvate => L-Phenylalanine. L-Phenylalanine + 2-Oxoglutarate <=> Phenylpyruvate + L-Glutamate (R00694, EC 2.6.1.1). Catalysed by aspartate aminotransferase: PI2015_1002.
- 3-(4-Hydroxyphenyl)pyruvate => L-Tyrosine. L-Tyrosine + 2-Oxoglutarate <=> 3-(4-Hydroxyphenyl)pyruvate + L-Glutamate (R00734, EC 2.6.1.1). Catalysed by aspartate aminotransferase: PI2015_1002.
- O-Acetyl-L-serine + Hydrogen sulfide => L-Cysteine. O-Acetyl-L-serine + Hydrogen sulfide <=> L-Cysteine + Acetate (R00897, EC 2.5.1.47). Catalysed by cysteine synthase: PI2015_1103.
- 5-Phospho-alpha-D-ribose 1-diphosphate => 1-(5-Phospho-D-ribosyl)-ATP. 1-(5-Phospho-D-ribosyl)-ATP + Diphosphate <=> ATP + 5-Phospho-alpha-D-ribose 1-diphosphate (R01071, EC 2.4.2.17). Catalysed by ATP phosphoribosyltransferase: PI2015_3584.
- N-(5'-Phospho-D-1'-ribulosylformimino)-5-amino-1-(5''-phospho-D-ribosyl)-4-imidazolecarboxamide => D-erythro-1-(Imidazol-4-yl)glycerol 3-phosphate. N-(5'-Phospho-D-1'-ribulosylformimino)-5-amino-1-(5''-phospho-D-ribosyl)-4-imidazolecarboxamide + L-Glutamine <=> D-erythro-1-(Imidazol-4-yl)glycerol 3-phosphate + 1-(5'-Phosphoribosyl)-5-amino-4-imidazolecarboxamide + L-Glutamate (R04558, EC 4.3.2.10). Catalysed by imidazole glycerol-phosphate synthase subunit HisF: PI2015_3572.
- L-Aspartate <=> Oxaloacetate. L-Aspartate + 2-Oxoglutarate <=> Oxaloacetate + L-Glutamate (R00355, EC 2.6.1.1). Catalysed by aspartate aminotransferase: PI2015_1002.
- L-Aspartate => L-Asparagine. ATP + L-Aspartate + Ammonia <=> AMP + Diphosphate + L-Asparagine (R00483, EC 6.3.1.1). Catalysed by aspartate--ammonia ligase: PI2015_2783.
- L-Aspartate => L-Asparagine. ATP + L-Aspartate + L-Glutamine + H2O <=> AMP + Diphosphate + L-Asparagine + L-Glutamate (R00578, EC 6.3.5.4). Catalysed by asparagine synthase (glutamine-hydrolysing): PI2015_0477, PI2015_1438.
- L-Glutamate => L-Glutamine. ATP + L-Glutamate + Ammonia <=> ADP + Orthophosphate + L-Glutamine (R00253, EC 6.3.1.2). Catalysed by glutamine synthetase: PI2015_0180.
- L-Glutamine => L-Glutamate. 2 L-Glutamate + NADP+ <=> L-Glutamine + 2-Oxoglutarate + NADPH + H+ (R00114, EC 1.4.1.13). Catalysed by glutamate synthase (NADPH) large chain: PI2015_1746.
- L-Serine => Pyruvate. L-Serine <=> Pyruvate + Ammonia (R00220, EC 4.3.1.19). Catalysed by threonine dehydratase: PI2015_0254.
- 2-Oxoglutarate <=> L-Glutamate. L-Alanine + 2-Oxoglutarate <=> Pyruvate + L-Glutamate (R00258, EC 2.6.1.2). Catalysed by alanine-synthesizing transaminase: PI2015_1615.
- O-Phospho-L-serine => L-Cysteine. O-Phospho-L-serine + Hydrogen sulfide <=> L-Cysteine + Orthophosphate (R07274, EC 2.5.1.47). Catalysed by cysteine synthase: PI2015_1103.

[Modules complete in this genome]
- Valine/isoleucine biosynthesis, pyruvate => valine / 2-oxobutanoate => isoleucine (M00019)
- Cysteine biosynthesis, serine => cysteine (M00021)
- Shikimate pathway, phosphoenolpyruvate + erythrose-4P => chorismate (M00022)
- Tryptophan biosynthesis, chorismate => tryptophan (M00023)
- Ornithine biosynthesis, glutamate => ornithine (M00028)
- Citrate cycle, first carbon oxidation, oxaloacetate => 2-oxoglutarate (M00010)
- Glycolysis, core module involving three-carbon compounds (M00002)
- Pentose phosphate pathway, non-oxidative phase, fructose-6P => ribose-5P (M00007)
- Lysine biosynthesis, succinyl-DAP pathway, aspartate => lysine (M00016)
- Isoleucine biosynthesis, threonine => 2-oxobutanoate => isoleucine (M00570)
- Arginine biosynthesis, ornithine => arginine (M00844)
